A KEGG organism pathway
Organism: Synechococcus sp. WH 7803 (Prokaryotes > Bacteria > Cyanobacteriota > Synechococcus) (part 1 of 6)
Derived from the reference map by orthology, which does not show that the pathway is active here.

Reaction sequence 1
1. Acetyl-[acyl-carrier protein] + Malonyl-[acyl-carrier protein] <=> Acetoacetyl-[acp]. Acetyl-[acyl-carrier protein] + Malonyl-[acyl-carrier protein] <=> Acetoacetyl-[acp] + CO2 + Acyl-carrier protein (R04355, EC 2.3.1.179). Catalysed by 3-oxoacyl-[acyl-carrier-protein] synthase II: fabF (SynWH7803_0196).
2. Acetoacetyl-[acp] <=> (3R)-3-Hydroxybutanoyl-[acyl-carrier protein]. (3R)-3-Hydroxybutanoyl-[acyl-carrier protein] + NADP+ <=> Acetoacetyl-[acp] + NADPH + H+ (R04533, EC 1.1.1.100). Catalysed by 3-oxoacyl-[acyl-carrier protein] reductase: fabG (SynWH7803_1861).
3. (3R)-3-Hydroxybutanoyl-[acyl-carrier protein] <=> But-2-enoyl-[acyl-carrier protein]. (3R)-3-Hydroxybutanoyl-[acyl-carrier protein] <=> But-2-enoyl-[acyl-carrier protein] + H2O (R04428, EC 4.2.1.59). Catalysed by 3-hydroxyacyl-[acyl-carrier-protein] dehydratase: fabZ (SynWH7803_1957).
4. But-2-enoyl-[acyl-carrier protein] <=> Butyryl-[acp]. Butyryl-[acp] + NAD+ <=> But-2-enoyl-[acyl-carrier protein] + NADH + H+ (R04429, EC 1.3.1.9). Catalysed by enoyl-[acyl-carrier protein] reductase I: fabI (SynWH7803_0268). Alternatively: Butyryl-[acp] + NADP+ <=> But-2-enoyl-[acyl-carrier protein] + NADPH + H+ (R04430, EC 1.3.1.10). Catalysed by enoyl-[acyl-carrier protein] reductase I: fabI.
5. Butyryl-[acp] + Malonyl-[acyl-carrier protein] <=> 3-Oxohexanoyl-[acp]. Butyryl-[acp] + Malonyl-[acyl-carrier protein] <=> 3-Oxohexanoyl-[acp] + CO2 + Acyl-carrier protein (R04952, EC 2.3.1.179). Catalysed by 3-oxoacyl-[acyl-carrier-protein] synthase II: fabF.
6. 3-Oxohexanoyl-[acp] <=> (3R)-3-Hydroxyhexanoyl-[acyl-carrier protein]. (3R)-3-Hydroxyhexanoyl-[acyl-carrier protein] + NADP+ <=> 3-Oxohexanoyl-[acp] + NADPH + H+ (R04953, EC 1.1.1.100). Catalysed by 3-oxoacyl-[acyl-carrier protein] reductase: fabG.
7. (3R)-3-Hydroxyhexanoyl-[acyl-carrier protein] <=> trans-Hex-2-enoyl-[acp]. (3R)-3-Hydroxyhexanoyl-[acyl-carrier protein] <=> trans-Hex-2-enoyl-[acp] + H2O (R04954, EC 4.2.1.59). Catalysed by 3-hydroxyacyl-[acyl-carrier-protein] dehydratase: fabZ.
8. trans-Hex-2-enoyl-[acp] <=> Hexanoyl-[acp]. Hexanoyl-[acp] + NAD+ <=> trans-Hex-2-enoyl-[acp] + NADH + H+ (R04955, EC 1.3.1.9). Catalysed by enoyl-[acyl-carrier protein] reductase I: fabI. Alternatively: Hexanoyl-[acp] + NADP+ <=> trans-Hex-2-enoyl-[acp] + NADPH + H+ (R04956, EC 1.3.1.10). Catalysed by enoyl-[acyl-carrier protein] reductase I: fabI.
9. Hexanoyl-[acp] + Malonyl-[acyl-carrier protein] <=> 3-Oxooctanoyl-[acp]. Hexanoyl-[acp] + Malonyl-[acyl-carrier protein] <=> 3-Oxooctanoyl-[acp] + CO2 + Acyl-carrier protein (R04957, EC 2.3.1.179). Catalysed by 3-oxoacyl-[acyl-carrier-protein] synthase II: fabF.
10. 3-Oxooctanoyl-[acp] <=> (3R)-3-Hydroxyoctanoyl-[acyl-carrier protein]. (3R)-3-Hydroxyoctanoyl-[acyl-carrier protein] + NADP+ <=> 3-Oxooctanoyl-[acp] + NADPH + H+ (R04536, EC 1.1.1.100). Catalysed by 3-oxoacyl-[acyl-carrier protein] reductase: fabG.
11. (3R)-3-Hydroxyoctanoyl-[acyl-carrier protein] <=> trans-Oct-2-enoyl-[acp]. (3R)-3-Hydroxyoctanoyl-[acyl-carrier protein] <=> trans-Oct-2-enoyl-[acp] + H2O (R04537, EC 4.2.1.59). Catalysed by 3-hydroxyacyl-[acyl-carrier-protein] dehydratase: fabZ.
12. trans-Oct-2-enoyl-[acp] <=> Octanoyl-[acp]. Octanoyl-[acp] + NAD+ <=> trans-Oct-2-enoyl-[acp] + NADH + H+ (R04958, EC 1.3.1.9). Catalysed by enoyl-[acyl-carrier protein] reductase I: fabI. Alternatively: Octanoyl-[acp] + NADP+ <=> trans-Oct-2-enoyl-[acp] + NADPH + H+ (R04959, EC 1.3.1.10). Catalysed by enoyl-[acyl-carrier protein] reductase I: fabI.
13. Octanoyl-[acp] + Malonyl-[acyl-carrier protein] <=> 3-Oxodecanoyl-[acp]. Octanoyl-[acp] + Malonyl-[acyl-carrier protein] <=> 3-Oxodecanoyl-[acp] + CO2 + Acyl-carrier protein (R04960, EC 2.3.1.179). Catalysed by 3-oxoacyl-[acyl-carrier-protein] synthase II: fabF.
14. 3-Oxodecanoyl-[acp] <=> (3R)-3-Hydroxydecanoyl-[acyl-carrier protein]. (3R)-3-Hydroxydecanoyl-[acyl-carrier protein] + NADP+ <=> 3-Oxodecanoyl-[acp] + NADPH (R04534, EC 1.1.1.100). Catalysed by 3-oxoacyl-[acyl-carrier protein] reductase: fabG.
15. (3R)-3-Hydroxydecanoyl-[acyl-carrier protein] <=> trans-Dec-2-enoyl-[acp]. (3R)-3-Hydroxydecanoyl-[acyl-carrier protein] <=> trans-Dec-2-enoyl-[acp] + H2O (R04535, EC 4.2.1.59). Catalysed by 3-hydroxyacyl-[acyl-carrier-protein] dehydratase: fabZ.
16. trans-Dec-2-enoyl-[acp] <=> Decanoyl-[acp]. Decanoyl-[acp] + NAD+ <=> trans-Dec-2-enoyl-[acp] + NADH + H+ (R04961, EC 1.3.1.9). Catalysed by enoyl-[acyl-carrier protein] reductase I: fabI. Alternatively: Decanoyl-[acp] + NADP+ <=> trans-Dec-2-enoyl-[acp] + NADPH + H+ (R04962, EC 1.3.1.10). Catalysed by enoyl-[acyl-carrier protein] reductase I: fabI.
17. Decanoyl-[acp] + Malonyl-[acyl-carrier protein] <=> 3-Oxododecanoyl-[acp]. Decanoyl-[acp] + Malonyl-[acyl-carrier protein] <=> 3-Oxododecanoyl-[acp] + CO2 + Acyl-carrier protein (R04963, EC 2.3.1.179). Catalysed by 3-oxoacyl-[acyl-carrier-protein] synthase II: fabF.
18. 3-Oxododecanoyl-[acp] <=> (3R)-3-Hydroxydodecanoyl-[acyl-carrier protein]. (3R)-3-Hydroxydodecanoyl-[acyl-carrier protein] + NADP+ <=> 3-Oxododecanoyl-[acp] + NADPH + H+ (R04964, EC 1.1.1.100). Catalysed by 3-oxoacyl-[acyl-carrier protein] reductase: fabG.
19. (3R)-3-Hydroxydodecanoyl-[acyl-carrier protein] <=> trans-Dodec-2-enoyl-[acp]. (3R)-3-Hydroxydodecanoyl-[acyl-carrier protein] <=> trans-Dodec-2-enoyl-[acp] + H2O (R04965, EC 4.2.1.59). Catalysed by 3-hydroxyacyl-[acyl-carrier-protein] dehydratase: fabZ.
20. trans-Dodec-2-enoyl-[acp] <=> Dodecanoyl-[acyl-carrier protein]. Dodecanoyl-[acyl-carrier protein] + NAD+ <=> trans-Dodec-2-enoyl-[acp] + NADH + H+ (R04724, EC 1.3.1.9). Catalysed by enoyl-[acyl-carrier protein] reductase I: fabI. Alternatively: Dodecanoyl-[acyl-carrier protein] + NADP+ <=> trans-Dodec-2-enoyl-[acp] + NADPH + H+ (R04725, EC 1.3.1.10). Catalysed by enoyl-[acyl-carrier protein] reductase I: fabI.
21. Dodecanoyl-[acyl-carrier protein] + Malonyl-[acyl-carrier protein] <=> 3-Oxotetradecanoyl-[acp]. Dodecanoyl-[acyl-carrier protein] + Malonyl-[acyl-carrier protein] <=> 3-Oxotetradecanoyl-[acp] + CO2 + Acyl-carrier protein (R04726, EC 2.3.1.179). Catalysed by 3-oxoacyl-[acyl-carrier-protein] synthase II: fabF.
22. 3-Oxotetradecanoyl-[acp] <=> (3R)-3-Hydroxytetradecanoyl-[acyl-carrier protein]. (3R)-3-Hydroxytetradecanoyl-[acyl-carrier protein] + NADP+ <=> 3-Oxotetradecanoyl-[acp] + NADPH + H+ (R04566, EC 1.1.1.100). Catalysed by 3-oxoacyl-[acyl-carrier protein] reductase: fabG.
23. (3R)-3-Hydroxytetradecanoyl-[acyl-carrier protein] <=> trans-Tetradec-2-enoyl-[acp]. (3R)-3-Hydroxytetradecanoyl-[acyl-carrier protein] <=> trans-Tetradec-2-enoyl-[acp] + H2O (R04568, EC 4.2.1.59). Catalysed by 3-hydroxyacyl-[acyl-carrier-protein] dehydratase: fabZ.
24. trans-Tetradec-2-enoyl-[acp] <=> Tetradecanoyl-[acp]. Tetradecanoyl-[acp] + NAD+ <=> trans-Tetradec-2-enoyl-[acp] + NADH + H+ (R04966, EC 1.3.1.9). Catalysed by enoyl-[acyl-carrier protein] reductase I: fabI. Alternatively: Tetradecanoyl-[acp] + NADP+ <=> trans-Tetradec-2-enoyl-[acp] + NADPH + H+ (R04967, EC 1.3.1.10). Catalysed by enoyl-[acyl-carrier protein] reductase I: fabI.
25. Tetradecanoyl-[acp] + Malonyl-[acyl-carrier protein] <=> 3-Oxohexadecanoyl-[acp]. Tetradecanoyl-[acp] + Malonyl-[acyl-carrier protein] <=> 3-Oxohexadecanoyl-[acp] + CO2 + Acyl-carrier protein (R04968, EC 2.3.1.179). Catalysed by 3-oxoacyl-[acyl-carrier-protein] synthase II: fabF.
26. 3-Oxohexadecanoyl-[acp] <=> (3R)-3-Hydroxypalmitoyl-[acyl-carrier protein]. (3R)-3-Hydroxypalmitoyl-[acyl-carrier protein] + NADP+ <=> 3-Oxohexadecanoyl-[acp] + NADPH + H+ (R04543, EC 1.1.1.100). Catalysed by 3-oxoacyl-[acyl-carrier protein] reductase: fabG.
27. (3R)-3-Hydroxypalmitoyl-[acyl-carrier protein] <=> trans-Hexadec-2-enoyl-[acp]. (3R)-3-Hydroxypalmitoyl-[acyl-carrier protein] <=> trans-Hexadec-2-enoyl-[acp] + H2O (R04544, EC 4.2.1.59). Catalysed by 3-hydroxyacyl-[acyl-carrier-protein] dehydratase: fabZ.
28. trans-Hexadec-2-enoyl-[acp] <=> Hexadecanoyl-[acp]. Hexadecanoyl-[acp] + NAD+ <=> trans-Hexadec-2-enoyl-[acp] + NADH + H+ (R04969, EC 1.3.1.9). Catalysed by enoyl-[acyl-carrier protein] reductase I: fabI. Alternatively: Hexadecanoyl-[acp] + NADP+ <=> trans-Hexadec-2-enoyl-[acp] + NADPH + H+ (R04970, EC 1.3.1.10). Catalysed by enoyl-[acyl-carrier protein] reductase I: fabI.

Reaction sequence 2
1. CO2 + D-Ribulose 1,5-bisphosphate <=> 3-Phospho-D-glycerate. D-Ribulose 1,5-bisphosphate + CO2 + H2O <=> 2 3-Phospho-D-glycerate (R00024, EC 4.1.1.39). Catalysed by ribulose-bisphosphate carboxylase large chain: rbcL (SynWH7803_0678); ribulose-bisphosphate carboxylase small chain: rbcS (SynWH7803_0679).
2. 3-Phospho-D-glycerate <=> 3-Phospho-D-glyceroyl phosphate. ATP + 3-Phospho-D-glycerate <=> ADP + 3-Phospho-D-glyceroyl phosphate (R01512, EC 2.7.2.3). Catalysed by phosphoglycerate kinase: pgk (SynWH7803_2351).
3. 3-Phospho-D-glyceroyl phosphate <=> D-Glyceraldehyde 3-phosphate. D-Glyceraldehyde 3-phosphate + Orthophosphate + NAD+ <=> 3-Phospho-D-glyceroyl phosphate + NADH + H+ (R01061, EC 1.2.1.12, 1.2.1.59). Catalysed by glyceraldehyde 3-phosphate dehydrogenase (phosphorylating): gapA (SynWH7803_0789); glyceraldehyde-3-phosphate dehydrogenase (NAD(P)+) (phosphorylating): gap1 (SynWH7803_0029). Alternatively: D-Glyceraldehyde 3-phosphate + Orthophosphate + NADP+ <=> 3-Phospho-D-glyceroyl phosphate + NADPH + H+ (R01063, EC 1.2.1.59). Catalysed by glyceraldehyde-3-phosphate dehydrogenase (NAD(P)+) (phosphorylating): gap1.
4. D-Glyceraldehyde 3-phosphate <=> Glycerone phosphate (R01015, EC 5.3.1.1). Catalysed by triosephosphate isomerase (TIM): tpiA (SynWH7803_1435).
5. D-Glyceraldehyde 3-phosphate + Glycerone phosphate <=> D-Fructose 1,6-bisphosphate. D-Fructose 1,6-bisphosphate <=> Glycerone phosphate + D-Glyceraldehyde 3-phosphate (R01068, EC 4.1.2.13). Catalysed by fructose-bisphosphate aldolase, class II: cbbA (SynWH7803_1145); fructose-bisphosphate aldolase, class I: fbaB (SynWH7803_2152).
6. D-Fructose 1,6-bisphosphate <=> D-Fructose 6-phosphate. D-Fructose 1,6-bisphosphate + H2O <=> D-Fructose 6-phosphate + Orthophosphate (R00762, EC 3.1.3.11). Catalysed by fructose-1,6-bisphosphatase II / sedoheptulose-1,7-bisphosphatase: glpX (SynWH7803_1300).
7. D-Fructose 6-phosphate + D-Glyceraldehyde 3-phosphate <=> D-Erythrose 4-phosphate + D-Xylulose 5-phosphate (R01067, EC 2.2.1.1). Catalysed by transketolase: tktA (SynWH7803_0195).
8. D-Erythrose 4-phosphate + Glycerone phosphate <=> Sedoheptulose 1,7-bisphosphate. Sedoheptulose 1,7-bisphosphate <=> Glycerone phosphate + D-Erythrose 4-phosphate (R01829, EC 4.1.2.13). Catalysed by fructose-bisphosphate aldolase, class II: cbbA; fructose-bisphosphate aldolase, class I: fbaB.
9. From the product of step 7: D-Erythrose 4-phosphate + D-Fructose 6-phosphate <=> Sedoheptulose 7-phosphate + D-Glyceraldehyde 3-phosphate. Sedoheptulose 7-phosphate + D-Glyceraldehyde 3-phosphate <=> D-Erythrose 4-phosphate + D-Fructose 6-phosphate (R08575, EC 2.2.1.2). Catalysed by transaldolase: tal (SynWH7803_0634).
10. From the product of step 8: Sedoheptulose 1,7-bisphosphate <=> Sedoheptulose 7-phosphate. Sedoheptulose 1,7-bisphosphate + H2O <=> Sedoheptulose 7-phosphate + Orthophosphate (R01845, EC 3.1.3.11, 3.1.3.37). Catalysed by fructose-1,6-bisphosphatase II / sedoheptulose-1,7-bisphosphatase: glpX.
11. Sedoheptulose 7-phosphate + D-Glyceraldehyde 3-phosphate <=> D-Ribose 5-phosphate + D-Xylulose 5-phosphate (R01641, EC 2.2.1.1). Catalysed by transketolase: tktA.
12. D-Ribose 5-phosphate <=> D-Ribulose 5-phosphate (R01056, EC 5.3.1.6). Catalysed by ribose 5-phosphate isomerase A: rpiA (SynWH7803_2066).
13. From the product of step 11: D-Xylulose 5-phosphate <=> D-Ribulose 5-phosphate. D-Ribulose 5-phosphate <=> D-Xylulose 5-phosphate (R01529, EC 5.1.3.1). Catalysed by ribulose-phosphate 3-epimerase: rpe (SynWH7803_1301).
14. D-Ribulose 5-phosphate <=> D-Ribulose 1,5-bisphosphate. ATP + D-Ribulose 5-phosphate <=> ADP + D-Ribulose 1,5-bisphosphate (R01523, EC 2.7.1.19). Catalysed by phosphoribulokinase: prk (SynWH7803_1151).

Reaction sequence 3
1. 5-Phospho-alpha-D-ribose 1-diphosphate + L-Glutamine <=> 5-Phosphoribosylamine. 5-Phosphoribosylamine + Diphosphate + L-Glutamate <=> L-Glutamine + 5-Phospho-alpha-D-ribose 1-diphosphate + H2O (R01072, EC 2.4.2.14). Catalysed by amidophosphoribosyltransferase: purF (SynWH7803_0004).
2. 5-Phosphoribosylamine <=> 5'-Phosphoribosylglycinamide. ATP + 5-Phosphoribosylamine + Glycine <=> ADP + Orthophosphate + 5'-Phosphoribosylglycinamide (R04144, EC 6.3.4.13). Catalysed by phosphoribosylamine---glycine ligase: purD (SynWH7803_1962).
3. 5'-Phosphoribosylglycinamide <=> 5'-Phosphoribosyl-N-formylglycinamide. 10-Formyltetrahydrofolate + 5'-Phosphoribosylglycinamide <=> Tetrahydrofolate + 5'-Phosphoribosyl-N-formylglycinamide (R04325, EC 2.1.2.2). Catalysed by phosphoribosylglycinamide formyltransferase 1: purN (SynWH7803_1254). Alternatively: Formate + ATP + 5'-Phosphoribosylglycinamide <=> ADP + Orthophosphate + 5'-Phosphoribosyl-N-formylglycinamide (R06974, EC 6.3.1.21). Catalysed by phosphoribosylglycinamide formyltransferase 2: purT (SynWH7803_2526).
4. 5'-Phosphoribosyl-N-formylglycinamide <=> 2-(Formamido)-N1-(5'-phosphoribosyl)acetamidine. ATP + 5'-Phosphoribosyl-N-formylglycinamide + L-Glutamine + H2O <=> ADP + Orthophosphate + 2-(Formamido)-N1-(5'-phosphoribosyl)acetamidine + L-Glutamate (R04463, EC 6.3.5.3). Catalysed by phosphoribosylformylglycinamidine synthase subunit PurS: purS (SynWH7803_1141); phosphoribosylformylglycinamidine synthase subunit PurQ / glutaminase: purQ (SynWH7803_1142); phosphoribosylformylglycinamidine synthase subunit PurL: purL (SynWH7803_0003).
5. 2-(Formamido)-N1-(5'-phosphoribosyl)acetamidine <=> Aminoimidazole ribotide. ATP + 2-(Formamido)-N1-(5'-phosphoribosyl)acetamidine <=> ADP + Orthophosphate + Aminoimidazole ribotide (R04208, EC 6.3.3.1). Catalysed by phosphoribosylformylglycinamidine cyclo-ligase: purM (SynWH7803_0472).
6. Aminoimidazole ribotide <=> 5-Carboxyamino-1-(5-phospho-D-ribosyl)imidazole. ATP + Aminoimidazole ribotide + HCO3- <=> ADP + Orthophosphate + 5-Carboxyamino-1-(5-phospho-D-ribosyl)imidazole (R07404, EC 6.3.4.18). Catalysed by 5-(carboxyamino)imidazole ribonucleotide synthase: purK (SynWH7803_1206).
7. 5-Carboxyamino-1-(5-phospho-D-ribosyl)imidazole <=> 1-(5-Phospho-D-ribosyl)-5-amino-4-imidazolecarboxylate (R07405, EC 5.4.99.18). Catalysed by 5-(carboxyamino)imidazole ribonucleotide mutase: purE (SynWH7803_2304).
8. 1-(5-Phospho-D-ribosyl)-5-amino-4-imidazolecarboxylate <=> 1-(5'-Phosphoribosyl)-5-amino-4-(N-succinocarboxamide)-imidazole. ATP + 1-(5-Phospho-D-ribosyl)-5-amino-4-imidazolecarboxylate + L-Aspartate <=> ADP + Orthophosphate + 1-(5'-Phosphoribosyl)-5-amino-4-(N-succinocarboxamide)-imidazole (R04591, EC 6.3.2.6). Catalysed by phosphoribosylaminoimidazole-succinocarboxamide synthase: purC (SynWH7803_1960).
9. 1-(5'-Phosphoribosyl)-5-amino-4-(N-succinocarboxamide)-imidazole <=> 1-(5'-Phosphoribosyl)-5-amino-4-imidazolecarboxamide. 1-(5'-Phosphoribosyl)-5-amino-4-(N-succinocarboxamide)-imidazole <=> Fumarate + 1-(5'-Phosphoribosyl)-5-amino-4-imidazolecarboxamide (R04559, EC 4.3.2.2). Catalysed by adenylosuccinate lyase: purB (SynWH7803_2038).
10. 1-(5'-Phosphoribosyl)-5-amino-4-imidazolecarboxamide <=> 1-(5'-Phosphoribosyl)-5-formamido-4-imidazolecarboxamide. 10-Formyltetrahydrofolate + 1-(5'-Phosphoribosyl)-5-amino-4-imidazolecarboxamide <=> Tetrahydrofolate + 1-(5'-Phosphoribosyl)-5-formamido-4-imidazolecarboxamide (R04560, EC 2.1.2.3). Catalysed by phosphoribosylaminoimidazolecarboxamide formyltransferase / IMP cyclohydrolase: purH (SynWH7803_0293).
11. 1-(5'-Phosphoribosyl)-5-formamido-4-imidazolecarboxamide <=> IMP. IMP + H2O <=> 1-(5'-Phosphoribosyl)-5-formamido-4-imidazolecarboxamide (R01127, EC 3.5.4.10). Catalysed by phosphoribosylaminoimidazolecarboxamide formyltransferase / IMP cyclohydrolase: purH.

Reaction sequence 4
1. beta-D-Glucose 6-phosphate <=> D-Glucono-1,5-lactone 6-phosphate. beta-D-Glucose 6-phosphate + NADP+ <=> D-Glucono-1,5-lactone 6-phosphate + NADPH + H+ (R02736, EC 1.1.1.363, 1.1.1.49). Catalysed by glucose-6-phosphate 1-dehydrogenase: zwf (SynWH7803_1561). Alternatively: beta-D-Glucose 6-phosphate + NAD+ <=> D-Glucono-1,5-lactone 6-phosphate + NADH + H+ (R10907, EC 1.1.1.363). Catalysed by glucose-6-phosphate 1-dehydrogenase: zwf.
2. D-Glucono-1,5-lactone 6-phosphate <=> 6-Phospho-D-gluconate. D-Glucono-1,5-lactone 6-phosphate + H2O <=> 6-Phospho-D-gluconate (R02035, EC 3.1.1.31). Catalysed by 6-phosphogluconolactonase: pgl (SynWH7803_1296).
3. 6-Phospho-D-gluconate <=> D-Ribulose 5-phosphate. 6-Phospho-D-gluconate + NADP+ <=> D-Ribulose 5-phosphate + CO2 + NADPH + H+ (R01528, EC 1.1.1.44). Catalysed by 6-phosphogluconate dehydrogenase: gnd (SynWH7803_1297). Alternatively: 6-Phospho-D-gluconate + NAD+ <=> D-Ribulose 5-phosphate + CO2 + NADH + H+ (R10221, EC 1.1.1.343). Catalysed by 6-phosphogluconate dehydrogenase: gnd.
4. D-Ribulose 5-phosphate <=> D-Xylulose 5-phosphate. Reaction R01529 (rpe), as in step 13 of reaction sequence 2.
5. From the product of step 3: D-Ribulose 5-phosphate <=> D-Ribose 5-phosphate. Reaction R01056 (rpiA), as in step 12 of reaction sequence 2.
6. D-Ribose 5-phosphate + D-Xylulose 5-phosphate <=> Sedoheptulose 7-phosphate + D-Glyceraldehyde 3-phosphate. Reaction R01641 (tktA), as in step 11 of reaction sequence 2.
7. Sedoheptulose 7-phosphate + D-Glyceraldehyde 3-phosphate <=> D-Erythrose 4-phosphate + D-Fructose 6-phosphate. Reaction R08575 (tal), as in step 9 of reaction sequence 2.
8. D-Erythrose 4-phosphate + D-Xylulose 5-phosphate <=> D-Fructose 6-phosphate + D-Glyceraldehyde 3-phosphate. Reaction R01067 (tktA), as in step 7 of reaction sequence 2.
9. D-Fructose 6-phosphate <=> alpha-D-Glucose 6-phosphate. alpha-D-Glucose 6-phosphate <=> D-Fructose 6-phosphate (R13199, EC 5.3.1.9). Catalysed by glucose-6-phosphate isomerase: pgi (SynWH7803_1259).
10. alpha-D-Glucose 6-phosphate <=> beta-D-Glucose 6-phosphate (R02739, EC 5.3.1.9). Catalysed by glucose-6-phosphate isomerase: pgi.

Reaction sequence 5
1. Pyruvate <=> (S)-2-Acetolactate. (S)-2-Acetolactate + CO2 <=> 2 Pyruvate (R00226, EC 2.2.1.6). Catalysed by acetolactate synthase I/II/III large subunit: ilvB (SynWH7803_0645); acetolactate synthase I/III small subunit: ilvH (SynWH7803_1644).
2. (S)-2-Acetolactate <=> 3-Hydroxy-3-methyl-2-oxobutanoic acid (R05071, EC 1.1.1.86). Catalysed by ketol-acid reductoisomerase: ilvC (SynWH7803_1765).
3. 3-Hydroxy-3-methyl-2-oxobutanoic acid => (R)-2,3-Dihydroxy-3-methylbutanoate. (R)-2,3-Dihydroxy-3-methylbutanoate + NADP+ <=> 3-Hydroxy-3-methyl-2-oxobutanoic acid + NADPH + H+ (R04440, EC 1.1.1.86). Catalysed by ketol-acid reductoisomerase: ilvC.
* Alternative to steps 2-3: (S)-2-Acetolactate => (R)-2,3-Dihydroxy-3-methylbutanoate. (R)-2,3-Dihydroxy-3-methylbutanoate + NADP+ <=> (S)-2-Acetolactate + NADPH + H+ (R04439, EC 1.1.1.86). Catalysed by ketol-acid reductoisomerase: ilvC.
4. (R)-2,3-Dihydroxy-3-methylbutanoate <=> 3-Methyl-2-oxobutanoic acid. (R)-2,3-Dihydroxy-3-methylbutanoate <=> 3-Methyl-2-oxobutanoic acid + H2O (R04441, EC 4.2.1.9). Catalysed by dihydroxy-acid dehydratase: ilvD (SynWH7803_1131).
5. 3-Methyl-2-oxobutanoic acid <=> L-Valine. L-Valine + 2-Oxoglutarate <=> 3-Methyl-2-oxobutanoic acid + L-Glutamate (R01214, EC 2.6.1.42). Catalysed by branched-chain amino acid aminotransferase: ilvE (SynWH7803_1276).
6. New starting compound: 2-Oxobutanoate <=> (S)-2-Aceto-2-hydroxybutanoate. Pyruvate + 2-Oxobutanoate <=> (S)-2-Aceto-2-hydroxybutanoate + CO2 (R08648, EC 2.2.1.6). Catalysed by acetolactate synthase I/II/III large subunit: ilvB; acetolactate synthase I/III small subunit: ilvH.
7. (S)-2-Aceto-2-hydroxybutanoate <=> (R)-3-Hydroxy-3-methyl-2-oxopentanoate (R05069, EC 1.1.1.86). Catalysed by ketol-acid reductoisomerase: ilvC.
8. (R)-3-Hydroxy-3-methyl-2-oxopentanoate => (R)-2,3-Dihydroxy-3-methylpentanoate. (R)-2,3-Dihydroxy-3-methylpentanoate + NADP+ <=> (R)-3-Hydroxy-3-methyl-2-oxopentanoate + NADPH + H+ (R05068, EC 1.1.1.86). Catalysed by ketol-acid reductoisomerase: ilvC.
9. (R)-2,3-Dihydroxy-3-methylpentanoate <=> (S)-3-Methyl-2-oxopentanoic acid. (R)-2,3-Dihydroxy-3-methylpentanoate <=> (S)-3-Methyl-2-oxopentanoic acid + H2O (R05070, EC 4.2.1.9). Catalysed by dihydroxy-acid dehydratase: ilvD.
10. (S)-3-Methyl-2-oxopentanoic acid <=> L-Isoleucine. L-Isoleucine + 2-Oxoglutarate <=> (S)-3-Methyl-2-oxopentanoic acid + L-Glutamate (R02199, EC 2.6.1.42). Catalysed by branched-chain amino acid aminotransferase: ilvE.

Reaction sequence 6 (genes listed for only part of it)
1. Geranylgeranyl diphosphate <=> Prephytoene diphosphate. 2 Geranylgeranyl diphosphate <=> Diphosphate + Prephytoene diphosphate (R02065, EC 2.5.1.32). Catalysed by 15-cis-phytoene synthase: crtB (SynWH7803_2269).
2. Prephytoene diphosphate <=> 15-cis-Phytoene. Prephytoene diphosphate <=> Diphosphate + 15-cis-Phytoene (R04218, EC 2.5.1.32). Catalysed by 15-cis-phytoene synthase: crtB.
3. 15-cis-Phytoene <=> 15,9'-dicis-Phytofluene. 15-cis-Phytoene + Plastoquinone <=> 15,9'-dicis-Phytofluene + Plastoquinol (R09653, EC 1.3.5.5). Catalysed by 15-cis-phytoene desaturase: crtD (SynWH7803_2273).
4. 15,9'-dicis-Phytofluene <=> 9,15,9'-tricis-zeta-Carotene. 15,9'-dicis-Phytofluene + Plastoquinone <=> 9,15,9'-tricis-zeta-Carotene + Plastoquinol (R09654, EC 1.3.5.5). Catalysed by 15-cis-phytoene desaturase: crtD.
5. 9,15,9'-tricis-zeta-Carotene <=> 9,9'-dicis-zeta-Carotene (R09655, EC 5.2.1.12). Catalysed by zeta-carotene isomerase: SynWH7803_2277.
6. 9,9'-dicis-zeta-Carotene <=> 7,9,9'-tricis-Neurosporene. 9,9'-dicis-zeta-Carotene + Quinone <=> 7,9,9'-tricis-Neurosporene + Hydroquinone (R09656, EC 1.3.5.6). Catalysed by zeta-carotene desaturase: crtQ (SynWH7803_2224).
7. 7,9,9'-tricis-Neurosporene <=> 7,9,7',9'-tetracis-Lycopene. 7,9,9'-tricis-Neurosporene + Quinone <=> 7,9,7',9'-tetracis-Lycopene + Hydroquinone (R09658, EC 1.3.5.6). Catalysed by zeta-carotene desaturase: crtQ.
8. 7,9,7',9'-tetracis-Lycopene <=> Lycopene (R07512, EC 5.2.1.13). Catalysed by prolycopene isomerase: crtH (SynWH7803_1380).
9. From the product of step 2: 15-cis-Phytoene <=> all-trans-Phytofluene. Reaction R09692. No gene is listed for this step.
10. all-trans-Phytofluene <=> all-trans-zeta-Carotene. all-trans-Phytofluene + Acceptor <=> all-trans-zeta-Carotene + Reduced acceptor (R04787, EC 1.3.5.5). Catalysed by 15-cis-phytoene desaturase: crtD.
11. all-trans-zeta-Carotene <=> all-trans-Neurosporene. all-trans-zeta-Carotene + Reduced acceptor + Oxygen <=> all-trans-Neurosporene + 2 H2O + Acceptor (R04798, EC 1.3.5.6). Catalysed by zeta-carotene desaturase: crtQ.
12. all-trans-Neurosporene <=> Lycopene. all-trans-Neurosporene + Reduced acceptor + Oxygen <=> Lycopene + Acceptor + 2 H2O (R04800, EC 1.3.5.6). Catalysed by zeta-carotene desaturase: crtQ.

Reaction sequence 7
1. L-Glutamate <=> L-Glutamyl-tRNA(Glu). tRNA(Glu) + L-Glutamate + ATP <=> L-Glutamyl-tRNA(Glu) + Diphosphate + AMP (R05578, EC 6.1.1.17). Catalysed by glutamyl-tRNA synthetase: gltX (SynWH7803_1836).
2. L-Glutamyl-tRNA(Glu) <=> (S)-4-Amino-5-oxopentanoate. L-Glutamyl-tRNA(Glu) + NADPH + H+ <=> (S)-4-Amino-5-oxopentanoate + tRNA(Glu) + NADP+ (R04109, EC 1.2.1.70). Catalysed by glutamyl-tRNA reductase: hemA (SynWH7803_1299).
3. (S)-4-Amino-5-oxopentanoate <=> 5-Aminolevulinate. 5-Aminolevulinate <=> (S)-4-Amino-5-oxopentanoate (R02272, EC 5.4.3.8). Catalysed by glutamate-1-semialdehyde 2,1-aminomutase: hemL (SynWH7803_1821).
4. 5-Aminolevulinate <=> Porphobilinogen. 2 5-Aminolevulinate <=> Porphobilinogen + 2 H2O (R00036, EC 4.2.1.24). Catalysed by porphobilinogen synthase: hemB (SynWH7803_2099).
5. Porphobilinogen <=> Hydroxymethylbilane. 4 Porphobilinogen + H2O <=> Hydroxymethylbilane + 4 Ammonia (R00084, EC 2.5.1.61). Catalysed by hydroxymethylbilane synthase: hemC (SynWH7803_0609).
6. Hydroxymethylbilane <=> Uroporphyrinogen III. Hydroxymethylbilane <=> Uroporphyrinogen III + H2O (R03165, EC 4.2.1.75). Catalysed by uroporphyrinogen-III synthase: hemD (SynWH7803_2221).
7. Uroporphyrinogen III <=> Coproporphyrinogen III. Uroporphyrinogen III <=> Coproporphyrinogen III + 4 CO2 (R03197, EC 4.1.1.37). Catalysed by uroporphyrinogen decarboxylase: hemE (SynWH7803_0755).
8. Coproporphyrinogen III <=> Protoporphyrinogen IX. Coproporphyrinogen III + Oxygen <=> Protoporphyrinogen IX + 2 CO2 + 2 H2O (R03220, EC 1.3.3.3). Catalysed by coproporphyrinogen III oxidase: hemF (SynWH7803_0461).
9. Protoporphyrinogen IX <=> Protoporphyrin. Protoporphyrinogen IX + 3 Acceptor <=> Protoporphyrin + 3 Reduced acceptor (R12605, EC 1.3.99.-). Catalysed by protoporphyrinogen IX oxidase: SynWH7803_1272.
10. Protoporphyrin <=> Heme. Protoporphyrin + Fe2+ <=> Heme + 2 H+ (R00310, EC 4.98.1.1). Catalysed by protoporphyrin/coproporphyrin ferrochelatase: hemH (SynWH7803_0644).

Reaction sequence 8
1. Malonyl-[acyl-carrier protein] <=> Malonyl-[acp] methyl ester. S-Adenosyl-L-methionine + Malonyl-[acyl-carrier protein] <=> S-Adenosyl-L-homocysteine + Malonyl-[acp] methyl ester (R09543, EC 2.1.1.197). Catalysed by malonyl-CoA O-methyltransferase: SynWH7803_2044.
2. Malonyl-[acp] methyl ester <=> 3-Ketoglutaryl-[acp] methyl ester. Malonyl-[acp] methyl ester + Malonyl-[acyl-carrier protein] <=> 3-Ketoglutaryl-[acp] methyl ester + CO2 + Acyl-carrier protein (R10115, EC 2.3.1.179). Catalysed by 3-oxoacyl-[acyl-carrier-protein] synthase II: fabF.
3. 3-Ketoglutaryl-[acp] methyl ester <=> 3-Hydroxyglutaryl-[acp] methyl ester. 3-Ketoglutaryl-[acp] methyl ester + NADPH + H+ <=> 3-Hydroxyglutaryl-[acp] methyl ester + NADP+ (R10116, EC 1.1.1.100). Catalysed by 3-oxoacyl-[acyl-carrier protein] reductase: fabG.
4. 3-Hydroxyglutaryl-[acp] methyl ester <=> Enoylglutaryl-[acp] methyl ester. 3-Hydroxyglutaryl-[acp] methyl ester <=> Enoylglutaryl-[acp] methyl ester + H2O (R10117, EC 4.2.1.59). Catalysed by 3-hydroxyacyl-[acyl-carrier-protein] dehydratase: fabZ.
5. Enoylglutaryl-[acp] methyl ester <=> Glutaryl-[acp] methyl ester. Enoylglutaryl-[acp] methyl ester + NADPH + H+ <=> Glutaryl-[acp] methyl ester + NADP+ (R10118, EC 1.3.1.10). Catalysed by enoyl-[acyl-carrier protein] reductase I: fabI.
6. Glutaryl-[acp] methyl ester <=> 3-Ketopimeloyl-[acp] methyl ester. Glutaryl-[acp] methyl ester + Malonyl-[acyl-carrier protein] <=> 3-Ketopimeloyl-[acp] methyl ester + CO2 + Acyl-carrier protein (R10119, EC 2.3.1.179). Catalysed by 3-oxoacyl-[acyl-carrier-protein] synthase II: fabF.
7. 3-Ketopimeloyl-[acp] methyl ester <=> 3-Hydroxypimeloyl-[acp] methyl ester. 3-Ketopimeloyl-[acp] methyl ester + NADPH + H+ <=> 3-Hydroxypimeloyl-[acp] methyl ester + NADP+ (R10120, EC 1.1.1.100). Catalysed by 3-oxoacyl-[acyl-carrier protein] reductase: fabG.
8. 3-Hydroxypimeloyl-[acp] methyl ester <=> Enoylpimeloyl-[acp] methyl ester. 3-Hydroxypimeloyl-[acp] methyl ester <=> Enoylpimeloyl-[acp] methyl ester + H2O (R10121, EC 4.2.1.59). Catalysed by 3-hydroxyacyl-[acyl-carrier-protein] dehydratase: fabZ.
9. Enoylpimeloyl-[acp] methyl ester <=> Pimeloyl-[acyl-carrier protein] methyl ester. Enoylpimeloyl-[acp] methyl ester + NADPH + H+ <=> Pimeloyl-[acyl-carrier protein] methyl ester + NADP+ (R10122, EC 1.3.1.10). Catalysed by enoyl-[acyl-carrier protein] reductase I: fabI.
10. Pimeloyl-[acyl-carrier protein] methyl ester <=> Pimeloyl-[acyl-carrier protein]. Pimeloyl-[acyl-carrier protein] methyl ester + H2O <=> Pimeloyl-[acyl-carrier protein] + Methanol (R09725, EC 3.1.1.85). Catalysed by pimeloyl-[acyl-carrier protein] methyl ester esterase: SynWH7803_2043.

Reaction sequence 9
1. L-Aspartate <=> 4-Phospho-L-aspartate. ATP + L-Aspartate <=> ADP + 4-Phospho-L-aspartate (R00480, EC 2.7.2.4). Catalysed by aspartate kinase: lysC (SynWH7803_0081).
2. 4-Phospho-L-aspartate <=> L-Aspartate 4-semialdehyde. L-Aspartate 4-semialdehyde + Orthophosphate + NADP+ <=> 4-Phospho-L-aspartate + NADPH + H+ (R02291, EC 1.2.1.11). Catalysed by aspartate-semialdehyde dehydrogenase: asd (SynWH7803_0072).
3. L-Aspartate 4-semialdehyde <=> (2S,4S)-4-Hydroxy-2,3,4,5-tetrahydrodipicolinate. L-Aspartate 4-semialdehyde + Pyruvate <=> (2S,4S)-4-Hydroxy-2,3,4,5-tetrahydrodipicolinate + H2O (R10147, EC 4.3.3.7). Catalysed by 4-hydroxy-tetrahydrodipicolinate synthase: dapA (SynWH7803_0073).
4. (2S,4S)-4-Hydroxy-2,3,4,5-tetrahydrodipicolinate <=> 2,3,4,5-Tetrahydrodipicolinate. 2,3,4,5-Tetrahydrodipicolinate + NAD+ + H2O <=> (2S,4S)-4-Hydroxy-2,3,4,5-tetrahydrodipicolinate + NADH + H+ (R04198, EC 1.17.1.8). Catalysed by 4-hydroxy-tetrahydrodipicolinate reductase: dapB (SynWH7803_1439). Alternatively: 2,3,4,5-Tetrahydrodipicolinate + NADP+ + H2O <=> (2S,4S)-4-Hydroxy-2,3,4,5-tetrahydrodipicolinate + NADPH + H+ (R04199, EC 1.17.1.8). Catalysed by 4-hydroxy-tetrahydrodipicolinate reductase: dapB.
5. 2,3,4,5-Tetrahydrodipicolinate <=> LL-2,6-Diaminoheptanedioate. LL-2,6-Diaminoheptanedioate + 2-Oxoglutarate <=> 2,3,4,5-Tetrahydrodipicolinate + L-Glutamate + H2O (R07613, EC 2.6.1.83). Catalysed by LL-diaminopimelate aminotransferase: SynWH7803_0370.
6. LL-2,6-Diaminoheptanedioate <=> meso-2,6-Diaminoheptanedioate (R02735, EC 5.1.1.7). Catalysed by diaminopimelate epimerase: dapF (SynWH7803_1262).
7. meso-2,6-Diaminoheptanedioate <=> L-Lysine. meso-2,6-Diaminoheptanedioate <=> L-Lysine + CO2 (R00451, EC 4.1.1.20). Catalysed by diaminopimelate decarboxylase: lysA (SynWH7803_1533).

Reaction sequence 10
1. GTP <=> Formamidopyrimidine nucleoside triphosphate. GTP + H2O <=> Formamidopyrimidine nucleoside triphosphate (R00428, EC 3.5.4.16). Catalysed by GTP cyclohydrolase IA: folE (SynWH7803_0658).
2. Formamidopyrimidine nucleoside triphosphate <=> 2,5-Diaminopyrimidine nucleoside triphosphate. Formamidopyrimidine nucleoside triphosphate + H2O <=> 2,5-Diaminopyrimidine nucleoside triphosphate + Formate (R05046, EC 3.5.4.16). Catalysed by GTP cyclohydrolase IA: folE.
3. 2,5-Diaminopyrimidine nucleoside triphosphate <=> 2,5-Diamino-6-(5'-triphosphoryl-3',4'-trihydroxy-2'-oxopentyl)-amino-4-oxopyrimidine (R05048, EC 3.5.4.16). Catalysed by GTP cyclohydrolase IA: folE.
4. 2,5-Diamino-6-(5'-triphosphoryl-3',4'-trihydroxy-2'-oxopentyl)-amino-4-oxopyrimidine <=> 7,8-Dihydroneopterin 3'-triphosphate. 7,8-Dihydroneopterin 3'-triphosphate + H2O <=> 2,5-Diamino-6-(5'-triphosphoryl-3',4'-trihydroxy-2'-oxopentyl)-amino-4-oxopyrimidine (R04639, EC 3.5.4.16). Catalysed by GTP cyclohydrolase IA: folE.
5. 7,8-Dihydroneopterin 3'-triphosphate <=> 6-Carboxy-5,6,7,8-tetrahydropterin. 7,8-Dihydroneopterin 3'-triphosphate + H2O <=> 6-Carboxy-5,6,7,8-tetrahydropterin + Acetaldehyde + Triphosphate (R09959, EC 4.1.2.50). Catalysed by 6-pyruvoyltetrahydropterin/6-carboxytetrahydropterin synthase: SynWH7803_0747, SynWH7803_2212.
6. 6-Carboxy-5,6,7,8-tetrahydropterin <=> 7-Carboxy-7-carbaguanine. 6-Carboxy-5,6,7,8-tetrahydropterin <=> 7-Carboxy-7-carbaguanine + Ammonia (R10002, EC 4.3.99.3). Catalysed by 7-carboxy-7-deazaguanine synthase: SynWH7803_2462.
7. 7-Carboxy-7-carbaguanine <=> 7-Cyano-7-carbaguanine. 2 ATP + Ammonia + 7-Carboxy-7-carbaguanine <=> 2 AMP + 2 Diphosphate + 7-Cyano-7-carbaguanine (R09978, EC 6.3.4.20). Catalysed by 7-cyano-7-deazaguanine synthase: exsB (SynWH7803_2469).
8. 7-Cyano-7-carbaguanine <=> 7-Aminomethyl-7-carbaguanine. 7-Aminomethyl-7-carbaguanine + 2 NADP+ <=> 7-Cyano-7-carbaguanine + 2 NADPH + 2 H+ (R07605, EC 1.7.1.13). Catalysed by 7-cyano-7-deazaguanine reductase: SynWH7803_2032.

Reaction sequence 11
1. Oxaloacetate + Acetyl-CoA <=> Citrate. Citrate + CoA <=> Acetyl-CoA + H2O + Oxaloacetate (R00351, EC 2.3.3.5). Catalysed by 2-methylcitrate synthase: gltA (SynWH7803_2292).

This pathway is Metabolic pathways - Synechococcus sp. WH 7803.
KEGG pathway syx01100
Class: Pathway map
